Organism: Homo sapiens
Category: Metabolic

Description:
A triglyceride (TG, triacylglycerol, TAG, or triacylglyceride) is an ester derived from glycerol and three fatty acids. Triglycerides are the main constituents of body fat in humans and other animals, as well as vegetable fat. They are also present in the blood to enable the bidirectional transference of adipose fat and blood glucose from the liver, and are a major component of human skin oils. (Wikipedia) De novo biosynthesis of triglycerides is also known as the phosphatidic acid pathway, and it is mainly associated with the liver and adipose tissue. All membrane-localized enzymes are coloured dark green in the image. First, dihydroxyacetone phosphate (or glycerone phosphate) from glycolysis is used by the cytosolic enzyme glycerol-3-phosphate dehydrogenase [NAD(+)] to synthesize sn-glycerol 3-phosphate. Second, the mitochondrial outer membrane enzyme glycerol-3-phosphate acyltransferase esterifies an acyl-group to the sn-1 position of sn-glycerol 3-phosphate to form 1-acyl-sn-glycerol 3-phosphate (lysophosphatidic acid or LPA). The next three steps are localized to the endoplasmic reticulum membrane. The enzyme 1-acyl-sn-glycerol-3-phosphate acyltransferase converts LPA into phosphatidic acid (1,2-diacyl-sn-glycerol 3-phosphate) by esterifying an acyl-group to the sn-2 position of the glycerol backbone. Next, magnesium-dependent phosphatidate phosphatase catalyzes the conversion of phosphatidic acid into diacylglycerol. Last, the enzyme diacylglycerol O-acyltransferase synthesizes triacylglycerol from diacylglycerol and a fatty acyl-CoA.

Reactions:
1. NADH + Dihydroxyacetone phosphate + Hydrogen Ion => NAD + Glycerol 3-phosphate; enzyme: Glycerol-3-phosphate dehydrogenase [NAD(+)], cytoplasmic (GPD1)
2. Isodocosanoyl-CoA + Glycerol 3-phosphate => Coenzyme A + LPA(i-22:0/0:0); enzyme: Glycerol-3-phosphate acyltransferase 1, mitochondrial (GPAM)
3. LPA(i-22:0/0:0) + Pentadecanoyl-CoA => Coenzyme A + PA(i-22:0/15:0); enzyme: 1-acyl-sn-glycerol-3-phosphate acyltransferase alpha (AGPAT1)
4. Water + PA(i-22:0/15:0) => DG(i-22:0/15:0/0:0) + Phosphate; enzyme: Phosphatidate phosphatase LPIN1 (LPIN1)
5. DG(i-22:0/15:0/0:0) + Isoeicosanoyl-CoA => Coenzyme A + TG(i-22:0/15:0/i-20:0); enzyme: Diacylglycerol O-acyltransferase 1 (DGAT1)

Linked pathways:
Glycolysis via Dihydroxyacetone phosphate

Proteins:
Glycerol-3-phosphate acyltransferase 1, mitochondrial (GPAM, Q9HCL2); Glycerol-3-phosphate dehydrogenase [NAD(+)], cytoplasmic (GPD1, P21695); 1-acyl-sn-glycerol-3-phosphate acyltransferase alpha (AGPAT1, Q99943); Diacylglycerol O-acyltransferase 1 (DGAT1, O75907); Phosphatidate phosphatase LPIN1 (LPIN1, Q14693)

Metabolites:
Coenzyme A; DG(i-22:0/15:0/0:0); Dihydroxyacetone phosphate; Glycerol 3-phosphate; Hydrogen Ion; Isodocosanoyl-CoA; Isoeicosanoyl-CoA; LPA(i-22:0/0:0); NAD; NADH; PA(i-22:0/15:0); Pentadecanoyl-CoA; Phosphate; TG(i-22:0/15:0/i-20:0); Water

References:
PMID 18238778, PMID 21873652, PMID 16214399, PMID 8944226, PMID 24549054, PMID 7772607, PMID 14702039, PMID 17974005

Pathway: De Novo Triacylglycerol Biosynthesis TG(i-22:0/15:0/i-20:0) (SMP0041721, PW042625)